A KEGG organism pathway
Organism: Roseovarius sp. THAF27 (Prokaryotes > Bacteria > Alphaproteobacteria > Roseovarius)
Genes are placed on KEGG's reference pathway by orthology. The organism may not use every step.

Reaction sequence 1
1) Palmitoyl-CoA => trans-Hexadec-2-enoyl-CoA. Palmitoyl-CoA + FAD <=> trans-Hexadec-2-enoyl-CoA + FADH2 (R01279, EC 1.3.8.7, 1.3.8.8, 1.3.99.-). Catalysed by acyl-CoA dehydrogenase: FIU89_06930; long-chain-acyl-CoA dehydrogenase: mmgC2 (FIU89_04605); acyl-CoA dehydrogenase: fadE (FIU89_17570).
2) trans-Hexadec-2-enoyl-CoA <=> (S)-3-Hydroxyhexadecanoyl-CoA. (S)-3-Hydroxyhexadecanoyl-CoA <=> trans-Hexadec-2-enoyl-CoA + H2O (R04738, EC 4.2.1.17). Catalysed by 3-hydroxyacyl-CoA dehydrogenase / enoyl-CoA hydratase / 3-hydroxybutyryl-CoA epimerase: fadJ1 (FIU89_04585), fadJ2 (FIU89_17580).
3) (S)-3-Hydroxyhexadecanoyl-CoA <=> 3-Oxopalmitoyl-CoA. (S)-3-Hydroxyhexadecanoyl-CoA + NAD+ <=> 3-Oxopalmitoyl-CoA + NADH + H+ (R04737, EC 1.1.1.35). Catalysed by 3-hydroxyacyl-CoA dehydrogenase / enoyl-CoA hydratase / 3-hydroxybutyryl-CoA epimerase: fadJ1, fadJ2; 3-hydroxyacyl-CoA dehydrogenase: fadB1 (FIU89_07305).
4) 3-Oxopalmitoyl-CoA <=> Tetradecanoyl-CoA + Acetyl-CoA. Tetradecanoyl-CoA + Acetyl-CoA <=> CoA + 3-Oxopalmitoyl-CoA (R03991, EC 2.3.1.16). Catalysed by acetyl-CoA acyltransferase: fadA2 (FIU89_05720).
5) Tetradecanoyl-CoA => trans-Tetradec-2-enoyl-CoA. Tetradecanoyl-CoA + FAD <=> trans-Tetradec-2-enoyl-CoA + FADH2 (R03990, EC 1.3.8.7, 1.3.8.8, 1.3.99.-). Catalysed by acyl-CoA dehydrogenase: FIU89_06930; long-chain-acyl-CoA dehydrogenase: mmgC2; acyl-CoA dehydrogenase: fadE.
6) trans-Tetradec-2-enoyl-CoA <=> (S)-3-Hydroxytetradecanoyl-CoA. (S)-3-Hydroxytetradecanoyl-CoA <=> trans-Tetradec-2-enoyl-CoA + H2O (R04740, EC 4.2.1.17). Catalysed by 3-hydroxyacyl-CoA dehydrogenase / enoyl-CoA hydratase / 3-hydroxybutyryl-CoA epimerase: fadJ1, fadJ2.
7) (S)-3-Hydroxytetradecanoyl-CoA <=> 3-Oxotetradecanoyl-CoA. (S)-3-Hydroxytetradecanoyl-CoA + NAD+ <=> 3-Oxotetradecanoyl-CoA + NADH (R04739, EC 1.1.1.35). Catalysed by 3-hydroxyacyl-CoA dehydrogenase / enoyl-CoA hydratase / 3-hydroxybutyryl-CoA epimerase: fadJ1, fadJ2; 3-hydroxyacyl-CoA dehydrogenase: fadB1.
8) 3-Oxotetradecanoyl-CoA <=> Lauroyl-CoA + Acetyl-CoA. Lauroyl-CoA + Acetyl-CoA <=> CoA + 3-Oxotetradecanoyl-CoA (R03858, EC 2.3.1.16). Catalysed by acetyl-CoA acyltransferase: fadA2.
9) Lauroyl-CoA => 2-trans-Dodecenoyl-CoA. Lauroyl-CoA + FAD <=> 2-trans-Dodecenoyl-CoA + FADH2 (R03857, EC 1.3.8.7, 1.3.8.8, 1.3.99.-). Catalysed by acyl-CoA dehydrogenase: FIU89_06930; long-chain-acyl-CoA dehydrogenase: mmgC2; acyl-CoA dehydrogenase: fadE.
10) 2-trans-Dodecenoyl-CoA <=> (S)-3-Hydroxydodecanoyl-CoA. (S)-3-Hydroxydodecanoyl-CoA <=> 2-trans-Dodecenoyl-CoA + H2O (R04170, EC 4.2.1.17). Catalysed by 3-hydroxyacyl-CoA dehydrogenase / enoyl-CoA hydratase / 3-hydroxybutyryl-CoA epimerase: fadJ1, fadJ2.
11) (S)-3-Hydroxydodecanoyl-CoA <=> 3-Oxododecanoyl-CoA. (S)-3-Hydroxydodecanoyl-CoA + NAD+ <=> 3-Oxododecanoyl-CoA + NADH + H+ (R04741, EC 1.1.1.35). Catalysed by 3-hydroxyacyl-CoA dehydrogenase / enoyl-CoA hydratase / 3-hydroxybutyryl-CoA epimerase: fadJ1, fadJ2; 3-hydroxyacyl-CoA dehydrogenase: fadB1.
12) 3-Oxododecanoyl-CoA <=> Decanoyl-CoA + Acetyl-CoA. Decanoyl-CoA + Acetyl-CoA <=> CoA + 3-Oxododecanoyl-CoA (R04742, EC 2.3.1.16). Catalysed by acetyl-CoA acyltransferase: fadA2.
13) Decanoyl-CoA => trans-Dec-2-enoyl-CoA. Decanoyl-CoA + FAD <=> trans-Dec-2-enoyl-CoA + FADH2 (R04754, EC 1.3.8.7, 1.3.8.8, 1.3.99.-). Catalysed by acyl-CoA dehydrogenase: FIU89_06930; long-chain-acyl-CoA dehydrogenase: mmgC2; acyl-CoA dehydrogenase: fadE.
14) trans-Dec-2-enoyl-CoA <=> (S)-Hydroxydecanoyl-CoA. (S)-Hydroxydecanoyl-CoA <=> trans-Dec-2-enoyl-CoA + H2O (R04744, EC 4.2.1.17). Catalysed by 3-hydroxyacyl-CoA dehydrogenase / enoyl-CoA hydratase / 3-hydroxybutyryl-CoA epimerase: fadJ1, fadJ2.
15) (S)-Hydroxydecanoyl-CoA <=> 3-Oxodecanoyl-CoA. (S)-Hydroxydecanoyl-CoA + NAD+ <=> 3-Oxodecanoyl-CoA + NADH + H+ (R04743, EC 1.1.1.35). Catalysed by 3-hydroxyacyl-CoA dehydrogenase: fadB1.
16) 3-Oxodecanoyl-CoA <=> Octanoyl-CoA + Acetyl-CoA. Octanoyl-CoA + Acetyl-CoA <=> CoA + 3-Oxodecanoyl-CoA (R03778, EC 2.3.1.16). Catalysed by acetyl-CoA acyltransferase: fadA2.
17) Octanoyl-CoA => trans-Oct-2-enoyl-CoA. Octanoyl-CoA + FAD <=> trans-Oct-2-enoyl-CoA + FADH2 (R03777, EC 1.3.8.7, 1.3.8.8, 1.3.99.-). Catalysed by acyl-CoA dehydrogenase: FIU89_06930; long-chain-acyl-CoA dehydrogenase: mmgC2; acyl-CoA dehydrogenase: fadE.
18) trans-Oct-2-enoyl-CoA <=> (S)-3-Hydroxyoctanoyl-CoA. (S)-3-Hydroxyoctanoyl-CoA <=> trans-Oct-2-enoyl-CoA + H2O (R04746, EC 4.2.1.17). Catalysed by 3-hydroxyacyl-CoA dehydrogenase / enoyl-CoA hydratase / 3-hydroxybutyryl-CoA epimerase: fadJ1, fadJ2.
19) (S)-3-Hydroxyoctanoyl-CoA <=> 3-Oxooctanoyl-CoA. (S)-3-Hydroxyoctanoyl-CoA + NAD+ <=> 3-Oxooctanoyl-CoA + NADH + H+ (R04745, EC 1.1.1.35). Catalysed by 3-hydroxyacyl-CoA dehydrogenase / enoyl-CoA hydratase / 3-hydroxybutyryl-CoA epimerase: fadJ1, fadJ2; 3-hydroxyacyl-CoA dehydrogenase: fadB1.
20) 3-Oxooctanoyl-CoA <=> Hexanoyl-CoA + Acetyl-CoA. Hexanoyl-CoA + Acetyl-CoA <=> CoA + 3-Oxooctanoyl-CoA (R04747, EC 2.3.1.16). Catalysed by acetyl-CoA acyltransferase: fadA2.
21) Hexanoyl-CoA => trans-Hex-2-enoyl-CoA. Hexanoyl-CoA + FAD <=> trans-Hex-2-enoyl-CoA + FADH2 (R04751, EC 1.3.8.7, 1.3.8.8, 1.3.99.-). Catalysed by acyl-CoA dehydrogenase: FIU89_06930; long-chain-acyl-CoA dehydrogenase: mmgC2; acyl-CoA dehydrogenase: fadE.
22) trans-Hex-2-enoyl-CoA <=> (S)-Hydroxyhexanoyl-CoA. (S)-Hydroxyhexanoyl-CoA <=> trans-Hex-2-enoyl-CoA + H2O (R04749, EC 4.2.1.17). Catalysed by 3-hydroxyacyl-CoA dehydrogenase / enoyl-CoA hydratase / 3-hydroxybutyryl-CoA epimerase: fadJ1, fadJ2.
23) (S)-Hydroxyhexanoyl-CoA <=> 3-Oxohexanoyl-CoA. (S)-Hydroxyhexanoyl-CoA + NAD+ <=> 3-Oxohexanoyl-CoA + NADH + H+ (R04748, EC 1.1.1.35). Catalysed by 3-hydroxyacyl-CoA dehydrogenase / enoyl-CoA hydratase / 3-hydroxybutyryl-CoA epimerase: fadJ1, fadJ2; 3-hydroxyacyl-CoA dehydrogenase: fadB1.
24) 3-Oxohexanoyl-CoA <=> Butanoyl-CoA + Acetyl-CoA. Acetyl-CoA + Butanoyl-CoA <=> CoA + 3-Oxohexanoyl-CoA (R01177, EC 2.3.1.16, 2.3.1.9). Catalysed by acetyl-CoA C-acetyltransferase: thlA1 (FIU89_01670), fadA1 (FIU89_04595), thlA2 (FIU89_17575), phbA (FIU89_18285), bktB (FIU89_19610); acetyl-CoA acyltransferase: fadA2.
25) Butanoyl-CoA => Crotonoyl-CoA. Butanoyl-CoA + FAD <=> FADH2 + Crotonoyl-CoA (R01175, EC 1.3.8.7, 1.3.99.-). Catalysed by acyl-CoA dehydrogenase: FIU89_06930; acyl-CoA dehydrogenase: fadE.
26) Crotonoyl-CoA <=> (S)-3-Hydroxybutanoyl-CoA. (S)-3-Hydroxybutanoyl-CoA <=> Crotonoyl-CoA + H2O (R03026, EC 4.2.1.17). Catalysed by 3-hydroxyacyl-CoA dehydrogenase / enoyl-CoA hydratase / 3-hydroxybutyryl-CoA epimerase: fadJ1, fadJ2.
27) (S)-3-Hydroxybutanoyl-CoA <=> Acetoacetyl-CoA. (S)-3-Hydroxybutanoyl-CoA + NAD+ <=> Acetoacetyl-CoA + NADH + H+ (R01975, EC 1.1.1.35). Catalysed by 3-hydroxyacyl-CoA dehydrogenase / enoyl-CoA hydratase / 3-hydroxybutyryl-CoA epimerase: fadJ1, fadJ2; 3-hydroxyacyl-CoA dehydrogenase: fadB1.
28) Acetoacetyl-CoA <=> Acetyl-CoA. 2 Acetyl-CoA <=> CoA + Acetoacetyl-CoA (R00238, EC 2.3.1.16, 2.3.1.9). Catalysed by acetyl-CoA C-acetyltransferase: thlA1, fadA1, thlA2, phbA, bktB; acetyl-CoA acyltransferase: fadA2.

Further reactions
Hexadecanoic acid <=> Palmitoyl-CoA. ATP + Hexadecanoic acid + CoA <=> AMP + Palmitoyl-CoA + Diphosphate (R01280, EC 6.2.1.3). Catalysed by long-chain-fatty-acid---CoA ligase: FIU89_01130.
(S)-3-Hydroxybutanoyl-CoA <=> (R)-3-Hydroxybutanoyl-CoA (R03276, EC 5.1.2.3). Catalysed by 3-hydroxyacyl-CoA dehydrogenase / enoyl-CoA hydratase / 3-hydroxybutyryl-CoA epimerase: fadJ1, fadJ2.
Glutaryl-CoA => Crotonoyl-CoA. Glutaryl-CoA + FAD <=> FADH2 + Crotonoyl-CoA + CO2 (R02487, EC 1.3.8.6). Catalysed by glutaryl-CoA dehydrogenase: acdA (FIU89_10160).
Primary alcohol <=> Aldehyde. Primary alcohol + NAD+ <=> Aldehyde + NADH + H+ (R00623, EC 1.1.1.1). Catalysed by S-(hydroxymethyl)glutathione dehydrogenase / alcohol dehydrogenase: frmA (FIU89_03600), flhA (FIU89_13725).
Aldehyde <=> Fatty acid. Aldehyde + NAD+ + H2O <=> Fatty acid + NADH + H+ (R00631, EC 1.2.1.3). Catalysed by aldehyde dehydrogenase (NAD+): aldA1 (FIU89_04740), aldA2 (FIU89_05365), aldA3 (FIU89_14510), gbsA (FIU89_17545), ald1 (FIU89_18355).
Fatty acid => omega-Hydroxy fatty acid. Fatty acid + Oxygen + 2 Reduced rubredoxin + 2 H+ <=> omega-Hydroxy fatty acid + 2 Oxidized rubredoxin + H2O (R01347, EC 1.14.15.3). Catalysed by alkane 1-monooxygenase: alkB1 (FIU89_01000), alkB2 (FIU89_06770).
Oxidized rubredoxin => Reduced rubredoxin. 2 Reduced rubredoxin + NAD+ + H+ <=> 2 Oxidized rubredoxin + NADH (R02000, EC 1.18.1.3). Catalysed by 3-phenylpropionate/trans-cinnamate dioxygenase ferredoxin reductase component: fdr (FIU89_01605).
Reduced rubredoxin + Alkane => Primary alcohol + Oxidized rubredoxin. Alkane + 2 Reduced rubredoxin + Oxygen + 2 H+ <=> 2 Oxidized rubredoxin + Primary alcohol + H2O (R02281, EC 1.14.15.3). Catalysed by alkane 1-monooxygenase: alkB1, alkB2.

The pathway described above: Fatty acid degradation - Roseovarius sp. THAF27
KEGG pathway roh00071
Class: Metabolism > Lipid metabolism

Modules complete in this genome
beta-Oxidation, acyl-CoA synthesis (M00086)
beta-Oxidation (M00087)
